De Novo Triacylglycerol Biosynthesis TG(20:1(11Z)/20:3(5Z,8Z,11Z)/20:5(5Z,8Z,11Z,14Z,17Z)) (SMP0091644, PW092665)

Organism: Rattus norvegicus
Category: Metabolic

Description:
A triglyceride (TG, triacylglycerol, TAG, or triacylglyceride) is an ester derived from glycerol and three fatty acids. Triglycerides are the main constituents of body fat in humans and other animals, as well as vegetable fat. They are also present in the blood to enable the bidirectional transference of adipose fat and blood glucose from the liver, and are a major component of human skin oils (Wikipedia). De novo biosynthesis of triglycerides is also known as the phosphatidic acid pathway, and it is mainly associated with the liver and adipose tissue. All membrane-localized enzymes are coloured dark green in the image. First, dihydroxyacetone phosphate (or glycerone phosphate) from glycolysis is used by the cytosolic enzyme glycerol-3-phosphate dehydrogenase [NAD(+)] to synthesize sn-glycerol 3-phosphate. Second, the mitochondrial outer membrane enzyme glycerol-3-phosphate acyltransferase esterifies an acyl-group to the sn-1 position of sn-glycerol 3-phosphate to form 1-acyl-sn-glycerol 3-phosphate (lysophosphatidic acid or LPA). The next three steps are localized to the endoplasmic reticulum membrane. The enzyme 1-acyl-sn-glycerol-3-phosphate acyltransferase converts LPA into phosphatidic acid (1,2-diacyl-sn-glycerol 3-phosphate) by esterifying an acyl-group to the sn-2 position of the glycerol backbone. Next, magnesium-dependent phosphatidate phosphatase catalyzes the conversion of phosphatidic acid into diacylglycerol. Last, the enzyme diacylglycerol O-acyltransferase synthesizes triacylglycerol from diacylglycerol and a fatty acyl-CoA.

Steps:
1. NADH + Dihydroxyacetone phosphate + Hydrogen Ion => NAD + Glycerol 3-phosphate; enzyme: Glycerol-3-phosphate dehydrogenase [NAD(+)], cytoplasmic (Gpd1l)
2. Gondoyl-CoA + Glycerol 3-phosphate => Coenzyme A + LPA(20:1(11Z)/0:0); enzyme: Glycerol-3-phosphate acyltransferase 2, mitochondrial (Gpat2)
3. Transport: LPA(20:1(11Z)/0:0) [Mitochondrial Outer Membrane] => LPA(20:1(11Z)/0:0) [Endoplasmic Reticulum Membrane]
4. LPA(20:1(11Z)/0:0) + Meadoyl-CoA => Coenzyme A + PA(20:1(11Z)/20:3(5Z,8Z,11Z)); enzyme: 1-acylglycerol-3-phosphate O-acyltransferase 1
5. Water + PA(20:1(11Z)/20:3(5Z,8Z,11Z)) => DG(20:1(11Z)/20:3(5Z,8Z,11Z)/0:0) + Phosphate; enzyme: Lipin 2
6. Eicosapentaenoyl-CoA + DG(20:1(11Z)/20:3(5Z,8Z,11Z)/0:0) => Coenzyme A + TG(20:1(11Z)/20:3(5Z,8Z,11Z)/20:5(5Z,8Z,11Z,14Z,17Z)); enzyme: Diacylglycerol O-acyltransferase (Dgat1)

Linked pathways:
Glycolysis via Dihydroxyacetone phosphate

Proteins:
Glycerol-3-phosphate dehydrogenase [NAD(+)] (Gpd1l, D3ZAP9); Glycerol-3-phosphate acyltransferase 2, mitochondrial (Gpat2, D3ZI76); 1-acylglycerol-3-phosphate O-acyltransferase 1; Lipin 2; Diacylglycerol O-acyltransferase 1 (Dgat1, Q9ERM3)

Metabolites:
Coenzyme A; DG(20:1(11Z)/20:3(5Z,8Z,11Z)/0:0); Dihydroxyacetone phosphate; Eicosapentaenoyl-CoA; Glycerol 3-phosphate; Gondoyl-CoA; Hydrogen Ion; LPA(20:1(11Z)/0:0); Meadoyl-CoA; NAD; NADH; PA(20:1(11Z)/20:3(5Z,8Z,11Z)); Phosphate; TG(20:1(11Z)/20:3(5Z,8Z,11Z)/20:5(5Z,8Z,11Z,14Z,17Z)); Water